Unassigned in Oceanobacillus picturae strain S1
Subsystem of AGORA 1.03 Oceanobacillus picturae strain S1, a genome-scale metabolic model of Oceanobacillus picturae strain S1. It holds 7 reactions and 8 genes.

1. Oxaloacetate Decarboxylase, EC 1.1.1.38, 1.1.1.40, 4.1.1.3
   proton + Oxaloacetate -> carbon dioxide + pyruvate  (cytosol)
   Genes: g.242144.CDS.2122

2. Propanoate:CoA ligase (AMP-forming) irreversible
   ATP + proton + propionate -> Propinol adenylate + Diphosphate  (cytosol)
   Genes: g.242144.CDS.3345

3. Propinol Adenylate:Coa Ligase (AMP-Forming) Ec:6.2.1.17 Ec:6.2.1.1
   Propinol adenylate + Coenzyme A <-> AMP + proton + Propanoyl-CoA  (cytosol)
   Genes: g.242144.CDS.3345

4. D-Glyceraldehyde:NAD+ Oxidoreductase Ec:1.2.1.3
   D-Glyceraldehyde + Water + Nicotinamide adenine dinucleotide <-> D-glycerate + 2 proton + Nicotinamide adenine dinucleotide - reduced  (cytosol)
   Genes: g.242144.CDS.1564 or g.242144.CDS.1539 or g.242144.CDS.409 or g.242144.CDS.404

5. ATP:(R)-Glycerate 3-Phosphotransferase Ec:2.7.1.31
   ATP + D-glycerate -> 3-Phospho-D-glycerate + ADP + proton  (cytosol)
   Genes: g.242144.CDS.1906

6. Isocitrate:NADP+ Oxidoreductase (Decarboxylating) Ec:1.1.1.42
   Isocitrate + Nicotinamide adenine dinucleotide phosphate <-> oxalatosuccinate(3-) + proton + Nicotinamide adenine dinucleotide phosphate - reduced  (cytosol)
   Genes: g.242144.CDS.56

7. Oxalosuccinate:NADP+ Oxidoreductase (Decarboxylating) Ec:1.1.1.42
   oxalatosuccinate(3-) + proton -> 2-Oxoglutarate + carbon dioxide  (cytosol)
   Genes: g.242144.CDS.56

Genes: g.242144.CDS.2122, g.242144.CDS.56, g.242144.CDS.3345, g.242144.CDS.1906, g.242144.CDS.1564, g.242144.CDS.1539, g.242144.CDS.409, g.242144.CDS.404